SRR9219933.asm1 (Gibbons-Lab/2021_microbiome_course_data): Glutamate metabolism
Organism: an organism or community that the file does not name
7 reactions and 13 genes.
The model file names no subsystems; reactions are grouped by the subsystem or pathway that their identifiers have in BiGG, VMH, KEGG or MetaCyc, so a group may be only a fragment of its pathway.

1. UDP N acetylglucosamine diphosphorylase, EC 2.7.7.23
   N-Acetyl-D-glucosamine 1-phosphate + H+ + UTP ⇌ Diphosphate + UDP-N-acetyl-D-galactosamine  (cytosol)
   Genes: k141_46_841

2. Glutamine synthetase, EC 6.3.1.2
   ATP + L-Glutamate + Ammonium → ADP + L-Glutamine + H+ + Phosphate  (cytosol)
   Genes: k141_46_1009 or k141_46_1186

3. Glutaminase, EC 1.4.1.13, 1.4.7.1, 3.5.1.2, 3.5.1.38, 4.3.3.6, 6.3.4.2, 6.3.5.2, 6.3.5.4, 6.3.5.5
   L-Glutamine + H2O → L-Glutamate + Ammonium  (cytosol)
   Genes: k141_46_497 or k141_46_498 or k141_46_681 or k141_46_754 or (k141_45_136 and k141_45_137)

4. Glutamate dehydrogenase  NAD, EC 1.4.1.2, 1.4.1.3, 1.4.1.4
   L-Glutamate + H2O + NAD+ ⇌ 2-Oxoglutarate + H+ + NADH + Ammonium  (cytosol)
   Genes: k141_27_14

5. Glutamate dehydrogenase (NADP), EC 1.4.1.13, 1.4.1.3, 1.4.1.4
   L-Glutamate + H2O + NADP+ ⇌ 2-Oxoglutarate + H+ + NADPH + Ammonium  (cytosol)
   Genes: k141_27_14 or (k141_27_53 and k141_46_753)

6. Glutamate synthase  NADH2, EC 1.4.1.14
   2-Oxoglutarate + L-Glutamine + H+ + NADH → 2 L-Glutamate + NAD+  (cytosol)
   Genes: k141_46_179 or k141_46_753 or k141_46_754 or (k141_46_753 and k141_46_754)

7. Glutamate synthase (NADPH), EC 1.4.1.13
   2-Oxoglutarate + L-Glutamine + H+ + NADPH → 2 L-Glutamate + NADP+  (cytosol)
   Genes: k141_46_179 or k141_46_753 or k141_46_754 or (k141_27_53 and k141_46_753) or (k141_46_753 and k141_46_754)